Fructose and mannose metabolism in an organism or community that the file does not name
Subsystem of Tepidimicrobiaceae_MAG_09__testmultiplegenomes_RAST_fbamodel_SEED_model (TheMEMOLab/SalmonMicrobialGenomeAtlas_SMGA), a genome-scale metabolic model of an organism or community that the file does not name. It holds 3 reactions and 3 genes.
The model file names no subsystems; reactions are grouped by the subsystem or pathway that their identifiers have in BiGG, VMH, KEGG or MetaCyc, so a group may be only a fragment of its pathway.

1. D-Fructose 1-phosphate D-glyceraldehyde-3-phosphate-lyase, EC 4.1.2.13
   D-fructose-1-phosphate ⇌ Glycerone-phosphate + D-Glyceraldehyde  (cytosol_0)
   Genes: Tepidimicrobiaceae_MAG_09__testmultiplegenomes.RAST.CDS.1647

2. D-sorbitol-6-phosphate:NAD 2-oxidoreductase, EC 1.1.1.140
   NAD + Sorbitol 6-phosphate ⇌ NADH + H+ + D-fructose-6-phosphate  (cytosol_0)
   Genes: Tepidimicrobiaceae_MAG_09__testmultiplegenomes.RAST.CDS.887

3. D-Mannose 6-phosphate 1,6-phosphomutase, EC 5.4.2.8
   D-mannose-6-phosphate ⇌ D-Mannose1-phosphate  (cytosol_0)
   Genes: Tepidimicrobiaceae_MAG_09__testmultiplegenomes.RAST.CDS.2142

Genes: Tepidimicrobiaceae_MAG_09__testmultiplegenomes.RAST.CDS.1647, Tepidimicrobiaceae_MAG_09__testmultiplegenomes.RAST.CDS.887, Tepidimicrobiaceae_MAG_09__testmultiplegenomes.RAST.CDS.2142